Pathway: Glycerolipid metabolism - Bibersteinia trehalosi USDA-ARS-USMARC-188
KEGG pathway btre00561
Organism: Bibersteinia trehalosi USDA-ARS-USMARC-188 (Prokaryotes > Bacteria > other Gammaproteobacteria > Bibersteinia)
Derived from the reference map by orthology, which does not show that the pathway is active here.
Class: Metabolism > Lipid metabolism

## Reactions
sn-Glycerol 3-phosphate => 1-Acyl-sn-glycerol 3-phosphate. sn-Glycerol 3-phosphate + Acyl-CoA <=> 1-Acyl-sn-glycerol 3-phosphate + CoA (R00851, EC 2.3.1.15). Catalysed by glycerol-3-phosphate O-acyltransferase: F542_7140.
1-Acyl-sn-glycerol 3-phosphate => Phosphatidate. Phosphatidate + CoA <=> 1-Acyl-sn-glycerol 3-phosphate + Acyl-CoA (R02241, EC 2.3.1.51). Catalysed by 1-acyl-sn-glycerol-3-phosphate acyltransferase: F542_1320.
Glycerol => sn-Glycerol 3-phosphate. ATP + Glycerol <=> ADP + sn-Glycerol 3-phosphate (R00847, EC 2.7.1.30). Catalysed by glycerol kinase: F542_4990.
Acyl phosphate + sn-Glycerol 3-phosphate => 1-Acyl-sn-glycerol 3-phosphate. Acyl phosphate + sn-Glycerol 3-phosphate <=> 1-Acyl-sn-glycerol 3-phosphate + Orthophosphate (R12241, EC 2.3.1.275). Catalysed by acyl phosphate:glycerol-3-phosphate acyltransferase: F542_19950.
1,2-Diacyl-sn-glycerol => Phosphatidate. ATP + 1,2-Diacyl-sn-glycerol <=> ADP + Phosphatidate (R02240, EC 2.7.1.107). Catalysed by diacylglycerol kinase (ATP): F542_9530.
D-Glycerate => 2-Phospho-D-glycerate. D-Glycerate + ATP <=> 2-Phospho-D-glycerate + ADP (R08572, EC 2.7.1.165). Catalysed by glycerate 2-kinase: F542_18980.
Glycerol <=> D-Glyceraldehyde. Glycerol + NADP+ <=> D-Glyceraldehyde + NADPH + H+ (R01041, EC 1.1.1.2). Catalysed by alcohol dehydrogenase (NADP+): F542_19530.
Acyl-[acyl-carrier protein] => Acyl phosphate. Acyl-[acyl-carrier protein] + Orthophosphate <=> Acyl phosphate + Acyl-carrier protein (R12240, EC 2.3.1.274). Catalysed by phosphate acyltransferase: F542_17630.
